PRPP synthesis in an organism or community that the file does not name
Subsystem of Model Exported from COBRA Toolbox (emilpaulitz/PCM), a genome-scale metabolic model of an organism or community that the file does not name. It holds 4 reactions and 4 genes.

- Adenosine 5-triphosphate + D-Ribose 5-phosphate → Adenosine 5-monophosphate + H+, proton + 5-Phosphoribosyl 1-pyrophosphate in the chloroplast. R5P diphosphokinase (EC 2.7.6.1), encoded by ATAre_1_1G19580.
- Adenosine 5-triphosphate + D-Ribose 5-phosphate → Adenosine 5-monophosphate + H+, proton + 5-Phosphoribosyl 1-pyrophosphate in the chloroplast. R5P diphosphokinase (EC 2.7.6.1), encoded by ATAre_1_1G38630.
- Adenosine 5-triphosphate + D-Ribose 5-phosphate → Adenosine 5-monophosphate + H+, proton + 5-Phosphoribosyl 1-pyrophosphate in the chloroplast. R5P diphosphokinase (EC 2.7.6.1), encoded by ATAre_1_2G33660.
- Adenosine 5-triphosphate + D-Ribose 5-phosphate → Adenosine 5-monophosphate + H+, proton + 5-Phosphoribosyl 1-pyrophosphate in the chloroplast. R5P diphosphokinase (EC 2.7.6.1), encoded by ATAre_1_2G42680.

Genes: ATAre_1_1G19580, ATAre_1_1G38630, ATAre_1_2G33660, ATAre_1_2G42680